Fatty Acid Metabolism in an organism or community that the file does not name
Subsystem of P2_E7 (Mvgnu/glyclact), a genome-scale metabolic model of an organism or community that the file does not name. It holds 7 reactions.
The model file names no subsystems; reactions are grouped by the subsystem or pathway that their identifiers have in BiGG, VMH, KEGG or MetaCyc, so a group may be only a fragment of its pathway.

reaction | equation | compartment | EC | gene rule | PMID
ECOAH25: 3 hydroxyacyl CoA dehydratase  3 hydroxy  11Z  octadecenyl CoA | 3 hydroxy 11Z octadecenyl CoA ⇌ H2O + Trans cis octadeca 2 11 dienoyl CoA | cytosol | - | - | -
ACOAD22f: Acyl CoA dehydrogenase  vaccenyl CoA | FAD + Vaccenyl coenzyme A ⇌ FADH2 + Trans cis octadeca 2 11 dienoyl CoA | cytosol | - | - | -
FACOAL181d11tpp: Fatty acid CoA ligase  octadecenoate transport via vectoral Co A coupling | ATP [cytosol] + CoA [cytosol] + H+ [periplasm] + Vaccenic acid [periplasm] → AMP [cytosol] + H+ [cytosol] + Diphosphate [cytosol] + Vaccenyl coenzyme A [cytosol] | several | - | - | -
FAO11 | ATP + 8 CoA + 6 FAD + 7 H2O + Hexadecenoate (n-C16:1) + 7 NAD+ → 8 Acetyl-CoA + AMP + 6 FADH2 + 7 H+ + 7 NADH + Diphosphate | cytosol | - | - | -
FAO3: Fatty acid oxidation (octadecanoate) | ATP + 9 CoA + 8 FAD + 8 H2O + 8 NAD+ + Octadecanoate (n-C18:0) → 9 Acetyl-CoA + AMP + 8 FADH2 + 8 H+ + 8 NADH + Diphosphate | cytosol | - | - | -
HACD20i: 3 hydroxyacyl CoA dehydrogenase  3 oxo  11Z  octadecenyl CoA | 3 hydroxy 11Z octadecenyl CoA + NAD+ → 3 oxo 11Z octadecenyl CoA + H+ + NADH | cytosol | - | - | -
KAT20: Acetyl CoA C acyltransferase  cis hexadec 9 enoyl CoA | 3 oxo 11Z octadecenyl CoA + CoA → Acetyl-CoA + Hexadecenoyl-CoA (n-C16:1CoA) | cytosol | - | - | -